A KEGG organism pathway
Organism: Rhodopseudomonas palustris DX-1 (Prokaryotes > Bacteria > Alphaproteobacteria > Rhodopseudomonas)
Projected from a reference pathway through KEGG orthologs, so not all of it need apply to this organism.
Only part of this genome's gene assignments is listed here.

Reaction sequence 1
1. L-Aspartate => 4-Phospho-L-aspartate. ATP + L-Aspartate <=> ADP + 4-Phospho-L-aspartate (R00480, EC 2.7.2.4). Catalysed by aspartate kinase: Rpdx1_0685.
2. 4-Phospho-L-aspartate => L-Aspartate 4-semialdehyde. L-Aspartate 4-semialdehyde + Orthophosphate + NADP+ <=> 4-Phospho-L-aspartate + NADPH + H+ (R02291, EC 1.2.1.11). Catalysed by aspartate-semialdehyde dehydrogenase: Rpdx1_0405.
3. L-Aspartate 4-semialdehyde <=> L-Homoserine. L-Homoserine + NAD+ <=> L-Aspartate 4-semialdehyde + NADH + H+ (R01773, EC 1.1.1.3). Catalysed by homoserine dehydrogenase: Rpdx1_3012. Alternatively: L-Homoserine + NADP+ <=> L-Aspartate 4-semialdehyde + NADPH + H+ (R01775, EC 1.1.1.3). Catalysed by homoserine dehydrogenase: Rpdx1_3012.
4. L-Homoserine => O-Phospho-L-homoserine. ATP + L-Homoserine <=> ADP + O-Phospho-L-homoserine (R01771, EC 2.7.1.39). Catalysed by homoserine kinase type II: Rpdx1_4489.
5. O-Phospho-L-homoserine => L-Threonine. O-Phospho-L-homoserine + H2O <=> L-Threonine + Orthophosphate (R01466, EC 4.2.3.1). Catalysed by threonine synthase: Rpdx1_1006.

Reaction sequence 2
1. 3-Phospho-D-glycerate <=> 3-Phosphonooxypyruvate. 3-Phospho-D-glycerate + NAD+ <=> 3-Phosphonooxypyruvate + NADH + H+ (R01513, EC 1.1.1.95). Catalysed by D-3-phosphoglycerate dehydrogenase / 2-oxoglutarate reductase: Rpdx1_2466, Rpdx1_3787, Rpdx1_4524.
2. 3-Phosphonooxypyruvate <=> O-Phospho-L-serine. O-Phospho-L-serine + 2-Oxoglutarate <=> 3-Phosphonooxypyruvate + L-Glutamate (R04173, EC 2.6.1.52). Catalysed by phosphoserine aminotransferase: Rpdx1_4525.
3. O-Phospho-L-serine => L-Serine. O-Phospho-L-serine + H2O <=> L-Serine + Orthophosphate (R00582, EC 3.1.3.3). Catalysed by phosphoserine phosphatase: Rpdx1_3484.

Reaction sequence 3
1. Glycine + Lipoylprotein <=> [Protein]-S8-aminomethyldihydrolipoyllysine + CO2 (R03425, EC 1.4.4.2). Catalysed by glycine cleavage system P protein (glycine dehydrogenase): Rpdx1_1499.
2. [Protein]-S8-aminomethyldihydrolipoyllysine + Tetrahydrofolate <=> Dihydrolipoylprotein + 5,10-Methylenetetrahydrofolate + Ammonia (R04125, EC 2.1.2.10). Catalysed by glycine cleavage system T protein (aminomethyltransferase): Rpdx1_1501.
3. Dihydrolipoylprotein => Lipoylprotein. Dihydrolipoylprotein + NAD+ <=> Lipoylprotein + NADH + H+ (R03815, EC 1.8.1.4). Catalysed by dihydrolipoyl dehydrogenase: Rpdx1_0453, Rpdx1_2640.
4. From the substrate of step 2: Glycine + Tetrahydrofolate => Ammonia + 5,10-Methylenetetrahydrofolate. Glycine + Tetrahydrofolate + NAD+ <=> 5,10-Methylenetetrahydrofolate + Ammonia + CO2 + NADH + H+ (R01221, EC 1.4.1.27). Catalysed by glycine cleavage system P protein (glycine dehydrogenase): Rpdx1_1499; dihydrolipoyl dehydrogenase: Rpdx1_0453, Rpdx1_2640; glycine cleavage system T protein (aminomethyltransferase): Rpdx1_1501; glycine cleavage system H protein: Rpdx1_1500.

Further reactions
Glycine <=> L-Serine. 5,10-Methylenetetrahydrofolate + Glycine + H2O <=> Tetrahydrofolate + L-Serine (R00945, EC 2.1.2.1). Catalysed by glycine hydroxymethyltransferase: Rpdx1_2708, Rpdx1_2779.
L-Serine => Pyruvate. L-Serine <=> Pyruvate + Ammonia (R00220, EC 4.3.1.19). Catalysed by threonine dehydratase: Rpdx1_0900, Rpdx1_4226.
L-Threonine <=> Glycine. L-Threonine <=> Glycine + Acetaldehyde (R00751, EC 4.1.2.48). Catalysed by threonine aldolase: Rpdx1_3934.
Aminoacetone => Methylglyoxal. Aminoacetone + H2O + Oxygen <=> Methylglyoxal + Ammonia + Hydrogen peroxide (R02529, EC 1.4.3.4). Catalysed by monoamine oxidase: Rpdx1_0247.
Glycine <=> Glyoxylate. Glycine + 2-Oxoglutarate <=> Glyoxylate + L-Glutamate (R00372, EC 2.6.1.44). Catalysed by alanine-glyoxylate transaminase / serine-glyoxylate transaminase / serine-pyruvate transaminase: Rpdx1_0949.
Glycine => 5-Aminolevulinate. Succinyl-CoA + Glycine <=> 5-Aminolevulinate + CoA + CO2 (R00830, EC 2.3.1.37). Catalysed by 5-aminolevulinate synthase: Rpdx1_1021, Rpdx1_3966.
Glycine <=> L-Allothreonine. L-Allothreonine <=> Glycine + Acetaldehyde (R06171, EC 4.1.2.48). Catalysed by threonine aldolase: Rpdx1_3934.
L-Threonine => 2-Oxobutanoate. L-Threonine <=> 2-Oxobutanoate + Ammonia (R00996, EC 4.3.1.19). Catalysed by threonine dehydratase: Rpdx1_0900, Rpdx1_4226.
L-Serine <=> Hydroxypyruvate. L-Serine + Pyruvate <=> Hydroxypyruvate + L-Alanine (R00585, EC 2.6.1.51). Catalysed by alanine-glyoxylate transaminase / serine-glyoxylate transaminase / serine-pyruvate transaminase: Rpdx1_0949.
L-Serine <=> Glycine. L-Serine + Glyoxylate <=> Hydroxypyruvate + Glycine (R00588, EC 2.6.1.45). Catalysed by alanine-glyoxylate transaminase / serine-glyoxylate transaminase / serine-pyruvate transaminase: Rpdx1_0949.
L-Serine => Phosphatidylserine. CDP-diacylglycerol + L-Serine <=> CMP + Phosphatidylserine (R01800, EC 2.7.8.8). Catalysed by CDP-diacylglycerol---serine O-phosphatidyltransferase: Rpdx1_3502.
L-Serine => L-Tryptophan. L-Serine + Indoleglycerol phosphate <=> L-Tryptophan + D-Glyceraldehyde 3-phosphate + H2O (R02722, EC 4.2.1.20). Catalysed by tryptophan synthase alpha chain: Rpdx1_0072; tryptophan synthase beta chain: Rpdx1_0071; tryptophan synthase beta chain: Rpdx1_3926.
D-Glycerate => 2-Phospho-D-glycerate. D-Glycerate + ATP <=> 2-Phospho-D-glycerate + ADP (R08572, EC 2.7.1.165). Catalysed by glycerate 2-kinase: Rpdx1_3733.
2-Phospho-D-glycerate <=> 3-Phospho-D-glycerate (R01518, EC 5.4.2.12). Catalysed by 2,3-bisphosphoglycerate-independent phosphoglycerate mutase: Rpdx1_0287.

The pathway described above: Glycine, serine and threonine metabolism - Rhodopseudomonas palustris DX-1
KEGG pathway rpx00260
Class: Metabolism > Amino acid metabolism

Modules complete in this genome
Serine biosynthesis, glycerate-3P => serine (M00020)
Threonine biosynthesis, aspartate => homoserine => threonine (M00018)
Glycine cleavage system (M00621)
